Cardiolipin Biosynthesis CL(a-13:0/a-13:0/i-15:0/18:2(9Z,11Z))[rac] (SMP0356318)

Organism: Homo sapiens
Category: Metabolite Pathway / Metabolic

Reactions among these elements:
1. Dihydroxyacetone phosphate + NADH => Glycerol 3-phosphate + NAD; catalyst: Glycerol-3-phosphate dehydrogenase [NAD(+)], cytoplasmic (GPD1)
2. Anteisotridecanoyl-CoA + Glycerol 3-phosphate => Coenzyme A + LysoPA(a-13:0/0:0); catalyst: Glycerol-3-phosphate acyltransferase (GPAM)
3. LysoPA(a-13:0/0:0) + Anteisotridecanoyl-CoA => PA(a-13:0/a-13:0) + Coenzyme A; catalyst: 1-Acyl-sn-glycerol-3-phosphate acyltransferase epsilon (AGPAT5)
4. Cytidine triphosphate + PA(a-13:0/a-13:0) => Pyrophosphate + CDP-DG(a-13:0/a-13:0); catalyst: Phosphatidate cytidylyltransferase 2 (CDS2)
5. CDP-DG(a-13:0/a-13:0) + Glycerol 3-phosphate => PGP(a-13:0/a-13:0) + Cytidine monophosphate; catalyst: CDP-diacylglycerol--glycerol-3-phosphate 3-phosphatidyltransferase, mitochondrial (PGS1)

Proteins:
Glycerol-3-phosphate dehydrogenase [NAD(+)], cytoplasmic (GPD1, P21695); 1-Acyl-sn-glycerol-3-phosphate acyltransferase epsilon (AGPAT5, Q9NUQ2); Phosphatidate cytidylyltransferase 2 (CDS2, O95674); CDP-diacylglycerol--glycerol-3-phosphate 3-phosphatidyltransferase, mitochondrial (PGS1, Q32NB8); Phosphatidylglycerophosphatase and protein-tyrosine phosphatase 1 (PTPMT1, Q8WUK0); Cardiolipin synthase (CRLS1, Q9UJA2); Glycerol-3-phosphate acyltransferase

Genes in the diagram:
GPAM

Metabolites:
Anteisotridecanoyl-CoA; CDP-DG(a-13:0/a-13:0); CDP-DG(i-15:0/18:2(9Z,11Z)); Coenzyme A; Cytidine monophosphate; Cytidine triphosphate; Dihydroxyacetone phosphate; Glycerol 3-phosphate; Hydrogen Ion; LysoPA(a-13:0/0:0); NAD; NADH; PA(a-13:0/a-13:0); PG(16:0/16:0); PGP(a-13:0/a-13:0); Phosphate; Pyrophosphate; Water

Description:
Cardiolipin (CL) is an important component of the inner mitochondrial membrane where it constitutes about 20% of the total lipid composition. It is essential for the optimal function of numerous enzymes that are involved in mitochondrial energy metabolism (Wikipedia). Cardiolipin biosynthesis occurs mainly in the mitochondria, but there also exists an alternative synthesis route for CDP-diacylglycerol that takes place in the endoplasmic reticulum. This second route may supplement this pathway. All membrane-localized enzymes are coloured dark green in the image. First, dihydroxyacetone phosphate (or glycerone phosphate) from glycolysis is used by the cytosolic enzyme glycerol-3-phosphate dehydrogenase [NAD(+)] to synthesize sn-glycerol 3-phosphate. Second, the mitochondrial outer membrane enzyme glycerol-3-phosphate acyltransferase esterifies an acyl-group to the sn-1 position of sn-glycerol 3-phosphate to form 1-acyl-sn-glycerol 3-phosphate (lysophosphatidic acid or LPA). Third, the enzyme 1-acyl-sn-glycerol-3-phosphate acyltransferase converts LPA into phosphatidic acid (PA or 1,2-diacyl-sn-glycerol 3-phosphate) by esterifying an acyl-group to the sn-2 position of the glycerol backbone. PA is then transferred to the inner mitochondrial membrane to continue cardiolipin synthesis. Fourth, magnesium-dependent phosphatidate cytidylyltransferase catalyzes the conversion of PA into CDP-diacylglycerol. Fifth, CDP-diacylglycerol--glycerol-3-phosphate 3-phosphatidyltransferase synthesizes phosphatidylglycerophosphate (PGP). Sixth, phosphatidylglycerophosphatase and protein-tyrosine phosphatase dephosphorylates PGP to form phosphatidylglycerol (PG). Last, cardiolipin synthase catalyzes the synthesis of cardiolipin by transferring a phosphatidyl group from a second CDP-diacylglycerol to PG. It requires a divalent metal cation cofactor.

References:
PMID 16678169, PMID 21173190, PMID 22409430, PMID 16460752, PMID 24549054, PMID 7772607, PMID 14702039, PMID 17974005